Pentose phosphate pathway in Microbacterium paraoxydans DSM 15019
Subsystem of EMBL GEMs Microbacterium paraoxydans DSM 15019, a genome-scale metabolic model of Microbacterium paraoxydans DSM 15019. It holds 10 reactions and 9 genes.
The model file names no subsystems; reactions are grouped by the subsystem or pathway that their identifiers have in BiGG, VMH, KEGG or MetaCyc, so a group may be only a fragment of its pathway.

1. Glucose 6-phosphate dehydrogenase (G6PDH2r), EC 1.1.1.49
   D-Glucose 6-phosphate + NADP+ <-> 6-phospho-D-glucono-1,5-lactone + H+ + NADPH  (cytosol)
   Genes: zwf

2. 6-phosphogluconolactonase (PGL), EC 3.1.1.31
   6-phospho-D-glucono-1,5-lactone + H2O -> 6-Phospho-D-gluconate + H+  (cytosol)
   Genes: WP_082750021.1

3. 6-phosphogluconate dehydratase (EDD), EC 4.2.1.12
   6-Phospho-D-gluconate -> 2-Dehydro-3-deoxy-D-gluconate 6-phosphate + H2O  (cytosol)

4. 2-dehydro-3-deoxy-phosphogluconate aldolase (EDA), EC 4.1.2.55
   2-Dehydro-3-deoxy-D-gluconate 6-phosphate -> Glyceraldehyde 3-phosphate + Pyruvate  (cytosol)
   Genes: AC5LWX_RS15620

5. Transaldolase (TALA), EC 2.2.1.2
   Glyceraldehyde 3-phosphate + Sedoheptulose 7-phosphate <-> D-Erythrose 4-phosphate + D-Fructose 6-phosphate  (cytosol)
   Genes: WP_060921901.1 or WP_060922361.1

6. Transketolase (TKT2), EC 2.2.1.1
   D-Erythrose 4-phosphate + D-Xylulose 5-phosphate <-> D-Fructose 6-phosphate + Glyceraldehyde 3-phosphate  (cytosol)
   Genes: WP_060921910.1

7. Transketolase (TKT1), EC 2.2.1.1
   Alpha-D-Ribose 5-phosphate + D-Xylulose 5-phosphate <-> Glyceraldehyde 3-phosphate + Sedoheptulose 7-phosphate  (cytosol)
   Genes: WP_060921910.1

8. Phosphogluconate dehydrogenase (GND), EC 1.1.1.44
   6-Phospho-D-gluconate + NADP+ -> CO2 + NADPH + D-Ribulose 5-phosphate  (cytosol)
   Genes: WP_025105645.1

9. Ribulose 5-phosphate 3-epimerase (RPE), EC 5.1.3.1
   D-Ribulose 5-phosphate <-> D-Xylulose 5-phosphate  (cytosol)
   Genes: WP_060923197.1

10. Ribose-5-phosphate isomerase (RPI), EC 5.3.1.6
   Alpha-D-Ribose 5-phosphate <-> D-Ribulose 5-phosphate  (cytosol)
   Genes: WP_060922011.1